# Heparin Action (PW122444)

Organism: Homo sapiens
Category: Drug Action

## References
PMID 10549711, PMID 2331699, PMID 8352752, PMID 15383472, PMID 10201371, PMID 11760916, PMID 6810084